AGORA2 Escherichia coli KTE233: Peptide metabolism
Organism: Escherichia coli KTE233
18 reactions and 9 genes.

reaction | equation | compartment | EC | gene rule | PMID
ALAASP1c: Hydrolysis of L-alanyl-L-aspartate | L-alanyl-L-aspartate + H2O <=> L-alanine + L-aspartate | cytosol | 3.4.11.23 | A191_RS09725 or A191_RS11130 or A191_RS20905 or A191_RS06015 or A191_RS09275 or A191_RS06565 or (A191_RS20270 or WP_000133591.1) or (A191_RS10905 or A191_RS06565) | -
ALAGLN1c: Hydrolysis of L-alanyl-L-glutamine | L-alanyl-L-glutamine + H2O <=> L-alanine + L-glutamine | cytosol | 3.4.11.23 | A191_RS09725 or A191_RS11130 or A191_RS20905 or A191_RS06015 or A191_RS09275 or A191_RS06565 or (WP_000133591.1 or A191_RS20270) or (A191_RS06565 or A191_RS10905) | -
ALAGLU1c: Hydrolysis of L-alanyl-L-glutamate | L-alanyl-L-glutamate + H2O <=> L-alanine + L-glutamate | cytosol | 3.4.11.23 | A191_RS09725 or A191_RS11130 or A191_RS20905 or A191_RS06015 or A191_RS09275 or A191_RS06565 or (WP_000133591.1 or A191_RS20270) or (A191_RS10905 or A191_RS06565) | -
ALAGLY1c: Hydrolysis of L-alanylglycine | L-alanylglycine + H2O <=> L-alanine + Glycine | cytosol | 3.4.11.23 | A191_RS09725 or A191_RS11130 or A191_RS20905 or A191_RS06015 or A191_RS09275 or A191_RS06565 or (A191_RS20270 or WP_000133591.1) or (A191_RS06565 or A191_RS10905) | -
ALAHIS1c: Hydrolysis of L-alanyl-L-histidine | L-alanyl-L-histidine + H2O <=> L-alanine + L-histidine | cytosol | 3.4.11.23 | A191_RS09725 or A191_RS11130 or A191_RS20905 or A191_RS06015 or A191_RS09275 or A191_RS06565 or (WP_000133591.1 or A191_RS20270) or (A191_RS10905 or A191_RS06565) | -
ALALEU1c: Hydrolysis of L-alanyl-L-leucine | L-alanyl-L-leucine + H2O <=> L-alanine + L-leucine | cytosol | 3.4.11.23 | A191_RS09725 or A191_RS11130 or A191_RS20905 or A191_RS06015 or A191_RS09275 or A191_RS06565 or (WP_000133591.1 or A191_RS20270) or (A191_RS10905 or A191_RS06565) | -
ALATHR1c: Hydrolysis of L-alanyl-L-threonine | L-alanyl-L-threonine + H2O <=> L-alanine + L-threonine | cytosol | 3.4.11.23 | A191_RS09725 or A191_RS11130 or A191_RS20905 or A191_RS06015 or A191_RS09275 or A191_RS06565 or (A191_RS20270 or WP_000133591.1) or (A191_RS10905 or A191_RS06565) | -
METALA1c: Hydrolysis of L-methionyl-L-alanine | H2O + L-methionyl-L-alanine <=> L-alanine + L-methionine | cytosol | 3.4.11.23 | A191_RS09725 or A191_RS11130 or A191_RS20905 or A191_RS06015 or A191_RS09275 or A191_RS06565 or (WP_000133591.1 or A191_RS20270) or (A191_RS06565 or A191_RS10905) | -
GLYMET1c: Hydrolysis of Glycyl-L-methionine | Glycyl-L-methionine + H2O <=> Glycine + L-methionine | cytosol | 3.4.11.23 | A191_RS09725 or A191_RS11130 or A191_RS20905 or A191_RS06015 or A191_RS09275 or A191_RS06565 or (WP_000133591.1 or A191_RS20270) or (A191_RS10905 or A191_RS06565) | -
GLYASN1c: Hydrolysis of Glycyl-L-asparagine | Glycyl-L-asparagine + H2O <=> L-asparagine + Glycine | cytosol | 3.4.11.23 | A191_RS09725 or A191_RS11130 or A191_RS20905 or A191_RS06015 or A191_RS09275 or A191_RS06565 or (A191_RS20270 or WP_000133591.1) or (A191_RS10905 or A191_RS06565) | -
GLYASP1c: Hydrolysis of Glycyl-L-aspartate | Glycyl-L-aspartate + H2O <=> L-aspartate + Glycine | cytosol | 3.4.11.23 | A191_RS09725 or A191_RS11130 or A191_RS20905 or A191_RS06015 or A191_RS09275 or A191_RS06565 or (WP_000133591.1 or A191_RS20270) or (A191_RS06565 or A191_RS10905) | -
GLYGLN1c: Hydrolysis of Glycyl-L-glutamine | Glycyl-L-glutamine + H2O <=> L-glutamine + Glycine | cytosol | 3.4.11.23 | A191_RS09725 or A191_RS11130 or A191_RS20905 or A191_RS06015 or A191_RS09275 or A191_RS06565 or (WP_000133591.1 or A191_RS20270) or (A191_RS06565 or A191_RS10905) | -
GLYGLU1c: Hydrolysis of Glycyl-L-glutamate | Glycyl-L-glutamate + H2O <=> L-glutamate + Glycine | cytosol | 3.4.11.23 | A191_RS09725 or A191_RS11130 or A191_RS20905 or A191_RS06015 or A191_RS09275 or A191_RS06565 or (WP_000133591.1 or A191_RS20270) or (A191_RS10905 or A191_RS06565) | -
GLYLEUHYDROc: Hydrolysis of Glycylleucine | Glycylleucine + H2O <=> Glycine + L-leucine | cytosol | 3.4.11.2 | A191_RS09725 or A191_RS11130 or A191_RS20905 or A191_RS06015 or A191_RS09275 or A191_RS06565 or (WP_000133591.1 or A191_RS20270) or (A191_RS10905 or A191_RS06565) | -
GLYPHEHYc: Hydrolysis of Glycylphenylalanine | Glycylphenylalanine + H2O <=> Glycine + L-phenylalanine | cytosol | 3.4.11.2 | A191_RS09725 or A191_RS11130 or A191_RS20905 or A191_RS06015 or A191_RS09275 or A191_RS06565 or (A191_RS20270 or WP_000133591.1) or (A191_RS10905 or A191_RS06565) | -
GLYPROPRO1c: Hydrolysis of Prolylglycine | Glycylproline + H2O <=> Glycine + L-proline | cytosol | 3.4.13.18 | A191_RS09725 or A191_RS11130 or A191_RS20905 or A191_RS06015 or A191_RS09275 or A191_RS06565 or (WP_000133591.1 or A191_RS20270) or (A191_RS06565 or A191_RS10905) | -
GLYTYR1c: Hydrolysis of Glycyl-L-tyrosine | Glycyl-L-tyrosine + H2O <=> Glycine + L-tyrosine | cytosol | 3.4.11.23 | A191_RS09725 or A191_RS11130 or A191_RS20905 or A191_RS06015 or A191_RS09275 or A191_RS06565 or (WP_000133591.1 or A191_RS20270) or (A191_RS06565 or A191_RS10905) | -
AMPTASEGC: Gly-Cys aminopeptidase | Gly-Cys + H2O => L-cysteine + Glycine | cytosol | - | A191_RS09725 or A191_RS11130 or A191_RS20905 or A191_RS06015 or A191_RS09275 or A191_RS06565 or (WP_000133591.1 or A191_RS20270) or (A191_RS06565 or A191_RS10905) | -

Genes: A191_RS09725, A191_RS11130, A191_RS20905, A191_RS06015, A191_RS09275, A191_RS06565, A191_RS20270, WP_000133591.1, A191_RS10905